One subsystem of Path2Models BMID000000142334, a genome-scale metabolic model of Shigella flexneri serotype X (strain 2002017): 2 reactions and 2 genes.
The model assigns no subsystems; reactions are grouped by the KEGG pathway of their KEGG reaction, so a group may be only a fragment of its pathway. Arrows are two-way because the pipeline did not curate directions.

1. 4-fluoromuconolactone lactonohydrolase, EC 3.1.1.45
   H2O + 4-Fluoromuconolactone <=> 2 H(+) + maleylacetate + fluoride  (intracellular)
   Genes: SFxv_3342 or SFxv_4260
   KEGG R08121

2. 5-fluoromuconolactone lactonohydrolase, EC 3.1.1.45
   H2O + 5-Fluoromuconolactone <=> 2 H(+) + maleylacetate + fluoride  (intracellular)
   Genes: SFxv_3342 or SFxv_4260
   KEGG R08120

Genes: SFxv_3342, SFxv_4260

Subsystem: Fluorobenzoate degradation